One subsystem of Path2Models BMID000000141579, a genome-scale metabolic model of Pseudomonas entomophila (strain L48): 19 reactions and 27 genes.
The model assigns no subsystems; reactions are grouped by the KEGG pathway of their KEGG reaction, so a group may be only a fragment of its pathway. Arrows are two-way because the pipeline did not curate directions.

reaction | equation | compartment | EC | gene rule | PMID
D-glycero-beta-D-manno-heptose-7-phosphate aldose-ketose-isomerase | sedoheptulose 7-phosphate(2-) <-> D-glycero-beta-D-manno-heptose 7-phosphate | intracellular | 5.3.1.28 | PSEEN_RS20850 | -
ATP:D-glycero-beta-D-manno-heptose 7-phosphate 1-phosphotransferase | H(+) + D-glycero-beta-D-manno-heptose 1,7-bisphosphate + ADP <-> D-glycero-beta-D-manno-heptose 7-phosphate + ATP | intracellular | 2.7.1.167 | hldE | -
D-glycero-beta-D-manno-heptose 1,7-bisphosphate 7-phosphohydrolase | D-glycero-beta-D-manno-heptose 1,7-bisphosphate + H2O <-> D-glycero-beta-D-manno-heptose 1-phosphate + phosphate | intracellular | 3.1.3.82 | gmhB | -
ATP:D-glycero-beta-D-manno-heptose 1-phosphate adenylyltransferase | H(+) + D-glycero-beta-D-manno-heptose 1-phosphate + ATP <-> diphosphate(3-) + ADP-D-glycero-D-manno-heptose(2-) | intracellular | 2.7.7.70 | hldE or MetaCyc_GJB8_4733_MONOMER | -
CTP:3-deoxy-D-manno-octulosonate cytidylyltransferase | H(+) + diphosphate(3-) + CMP-3-deoxy-D-manno-octulosonate <-> CTP(3-) + 3-deoxy-D-manno-octulosonate | intracellular | 2.7.7.38 | kdsB or MetaCyc_GJB8_1510_MONOMER | -
3-Deoxy-D-manno-octulosonate-8-phosphate 8-phosphohydrolase | phosphate + 3-deoxy-D-manno-octulosonate <-> 8-phosphonato-3-deoxy-D-manno-oct-2-ulosonate(3-) + H2O | intracellular | 3.1.3.45 | PSEEN_RS05110 or MetaCyc_GJB8_1029_MONOMER | -
phosphoenolpyruvate:D-arabinose-5-phosphate C-(1-carboxyvinyl)transferase (phosphate-hydrolysing, 2-carboxy-2-oxoethyl-forming) | D-arabinose 5-phosphate + H2O + phosphoenolpyruvate <-> 8-phosphonato-3-deoxy-D-manno-oct-2-ulosonate(3-) + phosphate | intracellular | 2.5.1.55, 4.1.2.16 | kdsA or MetaCyc_GJB8_3984_MONOMER | -
R05146 | (KDO)2-(lauroyl)-lipid IVA + holo-[acyl-carrier protein] <-> a dodecanoyl-[acp] + (KDO)2-lipid IVA | intracellular | 2.3.1.- | PSEEN_RS00085 or PSEEN_RS06715 or MetaCyc_GJB8_17_MONOMER or MetaCyc_GJB8_1358_MONOMER | -
CMP-3-deoxy-D-manno-oct-2-ulosonate:(KDO)-lipid IVA 3-deoxy-D-manno-oct-2-ulosonate transferase | H(+) + CMP + (KDO)2-lipid IVA <-> (KDO)-lipid IVA + CMP-3-deoxy-D-manno-octulosonate | intracellular | 2.4.99.13 | waaA or MetaCyc_GJB8_4727_MONOMER | -
CMP-3-deoxy-D-manno-oct-2-ulosonate:lipid IVA 3-deoxy-D-manno-oct-2-ulosonate transferase | H(+) + (KDO)-lipid IVA + CMP <-> lipid IVA(4-) + CMP-3-deoxy-D-manno-octulosonate | intracellular | 2.4.99.12 | waaA or MetaCyc_GJB8_4727_MONOMER | -
ATP:2,3,2',3'-tetrakis(3-hydroxytetradecanoyl)-D-glucosaminyl-beta-D-1,6-glucosaminyl-alpha-phosphate 4-O'-phosphotransferase | H(+) + lipid IVA(4-) + ADP <-> lipid A disaccharide + ATP | intracellular | 2.7.1.130 | lpxK or MetaCyc_GJB8_1508_MONOMER | -
UDP-2,3-bis(3-hydroxytetradecanoyl)glucosamine:2,3-bis-(3-hydroxytetradecanoyl)-alpha-D-glucosaminyl-1-phosphate 2,3-bis(3-hydroxytetradecanoyl)-glucosaminyltransferase | H(+) + lipid A disaccharide + UDP <-> UDP-2,3-bis(3-hydroxytetradecanoyl)-D-glucosamine(2-) + lipid X(2-) | intracellular | 2.4.1.182 | lpxB or MetaCyc_GJB8_3990_MONOMER | -
UDP-2,3-bis[(3R)-3-hydroxymyristoyl]-alpha-D-glucosamine 2,3-bis[(3R)-3-hydroxymyristoyl]-beta-D-glucosaminyl 1-phosphate phosphohydrolase | 2 H(+) + lipid X(2-) + UMP(2-) <-> UDP-2,3-bis(3-hydroxytetradecanoyl)-D-glucosamine(2-) + H2O | intracellular | 3.6.1.54 | lpxH or MetaCyc_GJB8_1976_MONOMER | -
(3R)-3-hydroxymyristoyl-[acyl-carrier protein]:UDP-3-O-[(3R)-3-hydroxymyristoyl]-alpha-D-glucosamine N-acetyltransferase | UDP-2,3-bis(3-hydroxytetradecanoyl)-D-glucosamine(2-) + holo-[acyl-carrier protein] <-> (3R)-3-Hydroxytetradecanoyl-[acyl-carrier protein] + UDP-3-O-[(3R)-3-hydroxytetradecanoyl]-D-glucosamine(1-) | intracellular | 2.3.1.191 | lpxD | -
(R)-3-Hydroxytetradecanoly-[acyl-carrier-protein]:UDP-N-acetyl-glucosamine 3-O-(3-hydroxytetradecanoyl)transferase | UDP-3-O-[(3R)-3-hydroxytetradecanoyl]-N-acetyl-alpha-D-glucosamine + holo-[acyl-carrier protein] <-> (3R)-3-Hydroxytetradecanoyl-[acyl-carrier protein] + UDP-N-acetyl-alpha-D-glucosamine(2-) | intracellular | 2.3.1.129 | lpxA | -
UDP-3-O-[(3R)-3-hydroxymyristoyl]-N-acetylglucosamine amidohydrolase | H2O + UDP-3-O-[(3R)-3-hydroxytetradecanoyl]-N-acetyl-alpha-D-glucosamine <-> UDP-3-O-[(3R)-3-hydroxytetradecanoyl]-D-glucosamine(1-) + acetate | intracellular | 3.5.1.108 | lpxC or MetaCyc_GJB8_4256_MONOMER | -
ATP:D-glycero-alpha-D-manno-heptose 7-phosphate 1-phosphotransferase | H(+) + D-glycero-alpha-D-manno-heptose 1,7-bisphosphate + ADP <-> ATP + D-glycero-alpha-D-manno-heptose 7-phosphate | intracellular | 2.7.1.168 | PSEEN_RS11475 | -
D-glycero-alpha-D-manno-heptose 7-phosphate aldose-ketose-isomerase | sedoheptulose 7-phosphate(2-) <-> D-glycero-alpha-D-manno-heptose 7-phosphate | intracellular | 5.3.1.28 | PSEEN_RS20850 | -
D-glycero-alpha-D-manno-heptose 1,7-bisphosphate 7-phosphohydrolase | H2O + D-glycero-alpha-D-manno-heptose 1,7-bisphosphate <-> D-glycero-alpha-D-manno-heptose 1-phosphate + phosphate | intracellular | 3.1.3.83 | gmhB | -

Genes: kdsB, MetaCyc_GJB8_1510_MONOMER, PSEEN_RS05110, MetaCyc_GJB8_1029_MONOMER, lpxK, MetaCyc_GJB8_1508_MONOMER, lpxB, MetaCyc_GJB8_3990_MONOMER, PSEEN_RS20850, gmhB, hldE, MetaCyc_GJB8_4733_MONOMER, PSEEN_RS00085, PSEEN_RS06715, MetaCyc_GJB8_17_MONOMER, MetaCyc_GJB8_1358_MONOMER, waaA, MetaCyc_GJB8_4727_MONOMER, lpxH, MetaCyc_GJB8_1976_MONOMER, kdsA, MetaCyc_GJB8_3984_MONOMER, lpxD, lpxC, MetaCyc_GJB8_4256_MONOMER, lpxA, PSEEN_RS11475

Subsystem: Lipopolysaccharide biosynthesis